Lactobacillus plantarum strain JBE490 (Tjmoutinho/Lactobacillus): Reactions with no subsystem (part 2 of 2)
Organism: Lactiplantibacillus plantarum
279 reactions and 248 genes.

139. 12-methyl-3-oxo-tetra-decanoyl-ACP:NADP+ oxidoreductase, EC 1.1.1.0
   NADPH + H+ + 12-methyl-3-oxo-tetra-decanoyl-ACP → NADP + 12-methyl-3-hydroxy-tetra-decanoyl-ACP  (cytosol)

140. 12-methyl-3-hydroxy-tetra-decanoyl-ACP hydro-lyase, EC 4.2.1.0
   12-methyl-3-hydroxy-tetra-decanoyl-ACP → H2O + 12-methyl-trans-tetra-dec-2-enoyl-ACP  (cytosol)

141. 12-methyl-trans-tetra-dec-2-enoyl-ACP:NAD+ oxidoreductase (A-specific), EC 1.3.1.0
   NADH + H+ + 12-methyl-trans-tetra-dec-2-enoyl-ACP → NAD + 12-methyl-tetra-decanoyl-ACP  (cytosol)
   Genes: 1590_._466_._peg_._1510

142. 12-methyl-tetra-decanoyl-ACP:malonyl-[acyl-carrier-protein] C-acyltransferase (decarboxylating), EC 2.3.1.0
   Malonyl-acyl-carrierprotein- + 12-methyl-tetra-decanoyl-ACP → CO2 + ACP + 14-methyl-3-oxo-hexa-decanoyl-ACP  (cytosol)
   Genes: (1590_._466_._peg_._1500 or 1590_._466_._peg_._497) and 1590_._466_._peg_._1504

143. 14-methyl-3-oxo-hexa-decanoyl-ACP:NADP+ oxidoreductase, EC 1.1.1.0
   NADPH + H+ + 14-methyl-3-oxo-hexa-decanoyl-ACP → NADP + 14-methyl-3-hydroxy-hexa-decanoyl-ACP  (cytosol)

144. 14-methyl-3-hydroxy-hexa-decanoyl-ACP hydro-lyase, EC 4.2.1.0
   14-methyl-3-hydroxy-hexa-decanoyl-ACP → H2O + 14-methyl-trans-hexa-dec-2-enoyl-ACP  (cytosol)

145. 14-methyl-trans-hexa-dec-2-enoyl-ACP:NAD+ oxidoreductase (A-specific), EC 1.3.1.0
   NADH + H+ + 14-methyl-trans-hexa-dec-2-enoyl-ACP → NAD + 14-methyl-hexa-decanoyl-ACP  (cytosol)
   Genes: 1590_._466_._peg_._1510

146. DNA replication
   → DNA replication  (cytosol)
   Genes: 1590_._466_._peg_._1 and 1590_._466_._peg_._1359 and 1590_._466_._peg_._1450 and 1590_._466_._peg_._1465 and 1590_._466_._peg_._1646 and 1590_._466_._peg_._1647 and 1590_._466_._peg_._1654 and 1590_._466_._peg_._1678 and 1590_._466_._peg_._1688 and 1590_._466_._peg_._1689 and 1590_._466_._peg_._1697 and 1590_._466_._peg_._1890 and 1590_._466_._peg_._2 and 1590_._466_._peg_._5 and 1590_._466_._peg_._539 and 1590_._466_._peg_._554 and 1590_._466_._peg_._6 and 1590_._466_._peg_._8 and 1590_._466_._peg_._960

147. ATP:guanidinoethyyl-methyl-phosphate phosphotransferase, EC 2.7.3.7
   ATP + Guanidinoethyl methyl phosphate ⇌ ADP + H+ + N'-Phosphoguanidinoethyl methyl phosphate  (cytosol)
   Genes: 1590_._466_._peg_._683

148. ATP:D-ribose-5-phosphate 1-phosphotransferase, EC 2.7.1.18
   ATP + H+ + ribose-5-phosphate ⇌ ADP + Ribose 1,5-bisphosphate  (cytosol)
   Genes: 1590_._466_._peg_._2113

149. isopentadecanoyl-lipoteichoic acid synthesis (n=24), linked, glucose substituted, EC 2.4.1.52
   24 UDP-glucose + Isopentadecanoyllipoteichoic acid (n=24), linked, unsubstituted ⇌ 24 UDP + Isopentadecanoyllipoteichoic acid (n=24), linked, glucose substituted  (cytosol)
   Genes: 1590_._466_._peg_._1112 or 1590_._466_._peg_._1120 or 1590_._466_._peg_._1121 or 1590_._466_._peg_._1122

150. isohexadecanoyl-phosphatidate cytidylyltransferase, EC 2.7.7.41
   CTP + 1,2-diisohexadecanoyl-sn-glycerol 3-phosphate ⇌ PPi + H+ + CDP-1,2-diisohexadecanoylglycerol  (cytosol)
   Genes: 1590_._466_._peg_._1818

151. rxn03463, EC 2.4.99.8
   CMP-N-acetylneuraminate + GT1a ⇌ CMP + H+ + GQ1  (cytosol)
   Genes: 1590_._466_._peg_._1438

152. Lactose galactohydrolase, EC 3.2.1.108, 3.2.1.23
   H2O + LACT ⇌ D-Glucose + Galactose  (cytosol)
   Genes: 1590_._466_._peg_._3092 or 1590_._466_._peg_._3079 or 1590_._466_._peg_._3079

153. Maltodextrin glucosidase (maltopentaose)
   H2O + Maltopentaose ⇌ D-Glucose + Maltotetraose  (cytosol)
   Genes: 1590_._466_._peg_._168 or 1590_._466_._peg_._184 or 1590_._466_._peg_._187

154. Maltodextrin glucosidase (maltohexaose)
   H2O + Maltohexaose ⇌ D-Glucose + Maltopentaose  (cytosol)
   Genes: 1590_._466_._peg_._168 or 1590_._466_._peg_._184 or 1590_._466_._peg_._187

155. Maltodextrin glucosidase (maltotetraose)
   H2O + Maltotetraose ⇌ D-Glucose + Amylotriose  (cytosol)
   Genes: 1590_._466_._peg_._168 or 1590_._466_._peg_._184 or 1590_._466_._peg_._187

156. D-glucose aldose-ketose-isomerase, EC 5.3.1.5
   D-Glucose ⇌ D-Fructose  (cytosol)
   Genes: 1590_._466_._peg_._2224

157. ATP:D-fructose 6-phosphotransferase, EC 2.7.1.1, 2.7.1.4
   ATP + D-Fructose ⇌ ADP + H+ + D-fructose-6-phosphate  (cytosol)
   Genes: 1590_._466_._peg_._179 or 1590_._466_._peg_._2870

158. ITP:D-fructose-6-phosphate 1-phosphotransferase, EC 2.7.1.11
   ITP + D-fructose-6-phosphate ⇌ H+ + IDP + D-fructose-1,6-bisphosphate  (cytosol)
   Genes: 1590_._466_._peg_._1138 or 1590_._466_._peg_._853

159. UTP:D-fructose-6-phosphate 1-phosphotransferase, EC 2.7.1.11
   UTP + D-fructose-6-phosphate ⇌ UDP + H+ + D-fructose-1,6-bisphosphate  (cytosol)
   Genes: 1590_._466_._peg_._1138 or 1590_._466_._peg_._853

160. ADP:D-fructose-6-phosphate 1-phosphotransferase, EC 2.7.1.146
   ADP + D-fructose-6-phosphate ⇌ AMP + 2 H+ + D-fructose-1,6-bisphosphate  (cytosol)
   Genes: 1590_._466_._peg_._1994 or 1590_._466_._peg_._3197

161. CTP:D-fructose-6-phosphate 1-phosphotransferase, EC 2.7.1.11
   CTP + D-fructose-6-phosphate ⇌ H+ + CDP + D-fructose-1,6-bisphosphate  (cytosol)
   Genes: 1590_._466_._peg_._1138 or 1590_._466_._peg_._853

162. D-Mannitol-1-phosphate:NAD+ 5-oxidoreductase, EC 1.1.1.17
   NAD + D-mannitol-1-phosphate ⇌ NADH + H+ + D-fructose-6-phosphate  (cytosol)
   Genes: 1590_._466_._peg_._221 or 1590_._466_._peg_._221

163. D-mannose-6-phosphate aldose-ketose-isomerase, EC 5.3.1.8
   D-mannose-6-phosphate ⇌ D-fructose-6-phosphate  (cytosol)
   Genes: 1590_._466_._peg_._2116

164. D-glucose-6-phosphate aldose-ketose-isomerase, EC 5.3.1.9
   D-glucose-6-phosphate ⇌ D-fructose-6-phosphate  (cytosol)
   Genes: 1590_._466_._peg_._2224

165. Maltodextrin glucosidase (maltoheptaose)
   H2O + Maltoheptaose ⇌ D-Glucose + Maltohexaose  (cytosol)
   Genes: 1590_._466_._peg_._168 or 1590_._466_._peg_._184 or 1590_._466_._peg_._187

166. Gal-beta1->3GalNAc-beta1->4Gal-beta1->4Glc-beta1->1'Cer galactohydrolase, EC 3.2.1.23
   H2O + GA1 ⇌ Galactose + GA2  (cytosol)
   Genes: 1590_._466_._peg_._3079

167. ATP:nucleoside-phosphate phosphotransferase, EC 2.7.4.4
   ATP + Nucleoside phosphate ⇌ ADP + NDP  (cytosol)
   Genes: 1590_._466_._peg_._1447

168. myristoyl-lipoteichoic acid synthesis (n=24), unlinked, D-alanine substituted
   24 ATP + 24 D-Alanine + Myristoyllipoteichoic acid (n=24), linked, unsubstituted → 24 PPi + 24 AMP + 50 H+ + Myristoyllipoteichoic acid (n=24), linked, D-alanine substituted  (cytosol)
   Genes: 1590_._466_._peg_._1788

169. L-Serine hydro-lyase (adding homocysteine), EC 4.2.1.22
   L-Serine + Homocysteine ⇌ H2O + Cystathionine  (cytosol)
   Genes: 1590_._466_._peg_._232 or 1590_._466_._peg_._232

170. CDP-diacylglycerol synthetase (n-C14:1), EC 2.7.7.41
   CTP + 1,2-ditetradec-7-enoyl-sn-glycerol 3-phosphate ⇌ PPi + H+ + CDP-1,2-ditetradec-7-enoylglycerol  (cytosol)
   Genes: 1590_._466_._peg_._1818

171. NADH dehydrogenase (menaquinone-8 & 0 protons), EC 1.6.5.3
   NADH + H+ + Menaquinone 8 → NAD + Menaquinol 8  (cytosol)
   Genes: 1590_._466_._peg_._289

172. quinone reductase, EC 1.6.5.2, 1.6.5.3
   NADH + H+ + 2-Demethylmenaquinone 8 → NAD + 2-Demethylmenaquinol 8  (cytosol)
   Genes: 1590_._466_._peg_._289

173. rxn03185, EC 2.4.99.8
   CMP-N-acetylneuraminate + GD1a ⇌ CMP + H+ + GT1b  (cytosol)
   Genes: 1590_._466_._peg_._1438

174. rxn02687, EC 1.1.1.379, 1.2.1.-
   NAD + (R)-Mandelate ⇌ NADH + H+ + Benzoylformate  (cytosol)
   Genes: 1590_._466_._peg_._2300

175. ATP:sedoheptulose 1-phosphotransferase, EC 2.7.1.3
   ATP + Volemulose ⇌ ADP + Sedoheptulose 1-phosphate  (cytosol)
   Genes: 1590_._466_._peg_._746

176. reduced-riboflavin:NAD+ oxidoreductase, EC 1.5.1.30, 1.5.1.41
   NADH + 2 H+ + Riboflavin ⇌ NAD + Reduced riboflavin  (cytosol)
   Genes: 1590_._466_._peg_._1435

177. 2-Acetolactate carboxy-lyase, EC 4.1.1.5
   H+ + ALCTT → CO2 + ACTN  (cytosol)
   Genes: 1590_._466_._peg_._1798

178. NAD kinase (dTTP), EC 2.7.1.23
   NAD + TTP ⇌ NADP + H+ + dTDP  (cytosol)
   Genes: 1590_._466_._peg_._1964

179. methionyl aminopeptidase
   H2O + gly-pro-L → Glycine + L-Proline  (cytosol)
   Genes: 1590_._466_._peg_._233 or 1590_._466_._peg_._1431

180. isotetradecanoyl-phosphatidate cytidylyltransferase, EC 2.7.7.41
   CTP + 1,2-diisotetradecanoyl-sn-glycerol 3-phosphate ⇌ PPi + H+ + CDP-1,2-diisotetradecanoylglycerol  (cytosol)
   Genes: 1590_._466_._peg_._1818

181. lactate oxidation, EC 1.1.2.3
   L-Lactate + Ubiquinone-8 → Pyruvate + Ubiquinol-8  (cytosol)
   Genes: 1590_._466_._peg_._1066 or 1590_._466_._peg_._2087 or 1590_._466_._peg_._329 or 1590_._466_._peg_._455 or 1590_._466_._peg_._928

182. 2-Acetolactate pyruvate-lyase (carboxylating), EC 2.2.1.6
   TPP + ALCTT ⇌ Pyruvate + 2-Hydroxyethyl-ThPP  (cytosol)
   Genes: 1590_._466_._peg_._848

183. Biuret amidohydrolase, EC 3.5.1.84
   H2O + H+ + Biuret ⇌ CO2 + NH3 + Urea  (cytosol)
   Genes: 1590_._466_._peg_._1911 or 1590_._466_._peg_._2596 or 1590_._466_._peg_._2597

184. D-ribose aldose-ketose-isomerase, EC 5.3.1.20
   D-Ribose ⇌ D-Ribulose  (cytosol)
   Genes: 1590_._466_._peg_._1485

185. isopentadecanoyl-lipoteichoic acid synthesis (n=24), unlinked, D-alanine substituted
   24 ATP + 24 D-Alanine + Isopentadecanoyllipoteichoic acid (n=24), linked, unsubstituted → 24 PPi + 24 AMP + 48 H+ + Isopentadecanoyllipoteichoic acid (n=24), linked, D-alanine substituted  (cytosol)
   Genes: 1590_._466_._peg_._1788

186. 14-methyl-trans-pentadec-2-enoyl-ACP:NAD+ oxidoreductase (A-specific), EC 1.3.1.0
   NADH + H+ + 14-methyl-trans-pentadec-2-enoyl-ACP → NAD + 14-methyl-pentadecanoyl-ACP  (cytosol)
   Genes: 1590_._466_._peg_._1510

187. Undecaprenyl-diphospho-N-acetylmuramoyl-(N-acetylglucosamine)-, EC 6.3.1.2
   ATP + NH3 + Undecaprenyl-diphospho-N-acetylmuramoyl-(N-acetylglucosamine)-L-alanyl-D-glutamyl-L-lysyl-D-alanyl-D-alanine → ADP + Phosphate + H+ + Undecaprenyl-diphospho-N-acetylmuramoyl-(N-acetylglucosamine)-L-alanyl-D-glutaminyl-L-lysyl-D-alanyl-D-alanine  (cytosol)
   Genes: 1590_._466_._peg_._1418

188. 10-methyl-trans-undec-2-enoyl-ACP:NAD+ oxidoreductase (A-specific), EC 1.3.1.0
   NADH + H+ + 10-methyl-trans-undec-2-enoyl-ACP → NAD + 10-methyl-undecanoyl-ACP  (cytosol)
   Genes: 1590_._466_._peg_._1510

189. 10-methyl-undecanoyl-ACP:malonyl-[acyl-carrier-protein] C-acyltransferase (decarboxylating), EC 2.3.1.0
   Malonyl-acyl-carrierprotein- + 10-methyl-undecanoyl-ACP → CO2 + ACP + 12-methyl-3-oxo-tridecanoyl-ACP  (cytosol)
   Genes: (1590_._466_._peg_._1500 or 1590_._466_._peg_._497) and 1590_._466_._peg_._1504

190. 6-methyl-trans-hept-2-enoyl-ACP:NAD+ oxidoreductase (A-specific), EC 1.3.1.0
   NADH + H+ + 6-methyl-trans-hept-2-enoyl-ACP → NAD + 6-methyl-heptanoyl-ACP  (cytosol)
   Genes: 1590_._466_._peg_._1510

191. 6-methyl-heptanoyl-ACP:malonyl-[acyl-carrier-protein] C-acyltransferase (decarboxylating), EC 2.3.1.0
   Malonyl-acyl-carrierprotein- + 6-methyl-heptanoyl-ACP → CO2 + ACP + 8-methyl-3-oxo-nonanoyl-ACP  (cytosol)
   Genes: (1590_._466_._peg_._1500 or 1590_._466_._peg_._497) and 1590_._466_._peg_._1504

192. guanylate kinase (GMP:dATP)
   H+ + dATP + GMP ⇌ GDP + dADP  (cytosol)
   Genes: 1590_._466_._peg_._1447

193. rxn03282, EC 1.1.1.1
   NAD + 5beta-Cholestane-3alpha,7alpha,26-triol ⇌ NADH + H+ + 3alpha,7alpha-Dihydroxy-5beta-cholestan-26-al  (cytosol)
   Genes: 1590_._466_._peg_._1494 or 1590_._466_._peg_._2556 or 1590_._466_._peg_._2713 or 1590_._466_._peg_._303 or 1590_._466_._peg_._3199

194. Isomaltose 6-alpha-D-glucanohydrolase, EC 3.2.1.10
   H2O + Brachiose → 2 D-Glucose  (cytosol)
   Genes: 1590_._466_._peg_._168 or 1590_._466_._peg_._184 or 1590_._466_._peg_._187

195. RNA transcription
   → RNA transcription  (cytosol)
   Genes: 1590_._466_._peg_._1464 and 1590_._466_._peg_._1757 and 1590_._466_._peg_._1811 and 1590_._466_._peg_._3220 and 1590_._466_._peg_._50 and 1590_._466_._peg_._51 and 1590_._466_._peg_._859 and 1590_._466_._peg_._860 and 1590_._466_._peg_._892

196. farnesyl-diphosphate:farnesyl-diphosphate farnesyltransferase (4,4'-diapophytoene forming), EC 2.5.1.96
   2 PPi + 2 H+ + Dehydrosqualene → 2 Farnesyldiphosphate  (cytosol)
   Genes: 1590_._466_._peg_._2900

197. N-Methylhexanamide amidohydrolase, EC 3.5.1.39
   H2O + N-Methylhexanamide ⇌ Methanamine + Hexanoate  (cytosol)
   Genes: 1590_._466_._peg_._2038

198. CDP-diacylglycerol synthetase (n-C12:0), EC 2.7.7.41
   CTP + 1,2-didodecanoyl-sn-glycerol 3-phosphate ⇌ PPi + H+ + CDP-1,2-didodecanoylglycerol  (cytosol)
   Genes: 1590_._466_._peg_._1818

199. alpha-D-Hexose 1-phosphate 1,6-phosphomutase, EC 5.4.2.2
   alpha-D-Hexose 1-phosphate ⇌ alpha-D-Hexose 6-phosphate  (cytosol)
   Genes: 1590_._466_._peg_._25 or 1590_._466_._peg_._73

200. aldehyde dehydrogenase (aminoacetaldehyde, NAD)
   H2O + NAD + Aminoacetaldehyde → NADH + Glycine + 2 H+  (cytosol)
   Genes: 1590_._466_._peg_._58

201. isotetradecanoyl-lipoteichoic acid synthesis (n=24), unlinked, D-alanine substituted
   24 ATP + 24 D-Alanine + Isotetradecanoyllipoteichoic acid (n=24), linked, unsubstituted → 24 PPi + 24 AMP + 48 H+ + Isotetradecanoyllipoteichoic acid (n=24), linked, D-alanine substituted  (cytosol)
   Genes: 1590_._466_._peg_._1788

202. aminopeptidase, EC 3.4.13.18
   H2O + Ala-Leu → L-Alanine + L-Leucine  (cytosol)
   Genes: 1590_._466_._peg_._233 or 1590_._466_._peg_._1431

203. Secondary_alcohol:NAD+ oxidoreductase, EC 1.1.1.1
   NAD + Secondary alcohol ⇌ NADH + H+ + Ketone  (cytosol)
   Genes: 1590_._466_._peg_._1494 or 1590_._466_._peg_._2556 or 1590_._466_._peg_._2713 or 1590_._466_._peg_._303 or 1590_._466_._peg_._3199

204. myristoyl-lipoteichoic acid synthesis (n=24), linked, glucose substituted, EC 2.4.1.52
   24 UDP-glucose + Myristoyllipoteichoic acid (n=24), linked, unsubstituted ⇌ 24 UDP + Myristoyllipoteichoic acid (n=24), linked, glucose substituted  (cytosol)
   Genes: 1590_._466_._peg_._1112 or 1590_._466_._peg_._1120 or 1590_._466_._peg_._1121 or 1590_._466_._peg_._1122

205. Protein biosynthesis
   → Protein biosynthesis  (cytosol)
   Genes: (1590_._466_._peg_._1407 or 1590_._466_._peg_._522) and (1590_._466_._peg_._1561 or 1590_._466_._peg_._802) and (1590_._466_._peg_._1958 or 1590_._466_._peg_._879) and (1590_._466_._peg_._417 or 1590_._466_._peg_._854) and 1590_._466_._peg_._11 and 1590_._466_._peg_._1126 and 1590_._466_._peg_._1242 and 1590_._466_._peg_._1360 and 1590_._466_._peg_._1362 and 1590_._466_._peg_._1363 and 1590_._466_._peg_._1381 and 1590_._466_._peg_._1397 and 1590_._466_._peg_._1398 and 1590_._466_._peg_._1428 and 1590_._466_._peg_._1430 and 1590_._466_._peg_._1451 and 1590_._466_._peg_._1458 and 1590_._466_._peg_._1469 and 1590_._466_._peg_._1473 and 1590_._466_._peg_._1759 and 1590_._466_._peg_._1760 and 1590_._466_._peg_._1767 and 1590_._466_._peg_._1774 and 1590_._466_._peg_._1775 and 1590_._466_._peg_._1823 and 1590_._466_._peg_._1888 and 1590_._466_._peg_._1889 and 1590_._466_._peg_._1935 and 1590_._466_._peg_._2017 and 1590_._466_._peg_._2057 and 1590_._466_._peg_._2065 and 1590_._466_._peg_._2496 and 1590_._466_._peg_._3221 and 1590_._466_._peg_._377 and 1590_._466_._peg_._391 and 1590_._466_._peg_._426 and 1590_._466_._peg_._462 and 1590_._466_._peg_._467 and 1590_._466_._peg_._516 and 1590_._466_._peg_._517 and 1590_._466_._peg_._527 and 1590_._466_._peg_._528 and 1590_._466_._peg_._7 and 1590_._466_._peg_._862 and 1590_._466_._peg_._863 and 1590_._466_._peg_._865 and 1590_._466_._peg_._866 and 1590_._466_._peg_._867 and 1590_._466_._peg_._868 and 1590_._466_._peg_._869 and 1590_._466_._peg_._870 and 1590_._466_._peg_._871 and 1590_._466_._peg_._872 and 1590_._466_._peg_._873 and 1590_._466_._peg_._874 and 1590_._466_._peg_._875 and 1590_._466_._peg_._876 and 1590_._466_._peg_._877 and 1590_._466_._peg_._878 and 1590_._466_._peg_._880 and 1590_._466_._peg_._881 and 1590_._466_._peg_._882 and 1590_._466_._peg_._883 and 1590_._466_._peg_._884 and 1590_._466_._peg_._885 and 1590_._466_._peg_._889 and 1590_._466_._peg_._890 and 1590_._466_._peg_._891 and 1590_._466_._peg_._893 and 1590_._466_._peg_._9 and 1590_._466_._peg_._906 and 1590_._466_._peg_._907 and 1590_._466_._peg_._963 and 1590_._466_._peg_._964 and 1590_._466_._peg_._965

206. aldehyde dehydrogenase (glyoxylate, NAD)
   H2O + NAD + Glyoxalate ⇌ NADH + 2 H+ + Oxalate  (cytosol)
   Genes: 1590_._466_._peg_._58

207. CDP-diacylglycerol synthetase (n-C16:1), EC 2.7.7.41
   CTP + 1,2-dihexadec-9-enoyl-sn-glycerol 3-phosphate ⇌ PPi + H+ + CDP-1,2-dihexadec-9-enoylglycerol  (cytosol)
   Genes: 1590_._466_._peg_._1818

208. anteisopentadecanoyl-phosphatidate cytidylyltransferase, EC 2.7.7.41
   CTP + 1,2-dianteisopentadecanoyl-sn-glycerol 3-phosphate ⇌ PPi + H+ + CDP-1,2-dianteisopentadecanoylglycerol  (cytosol)
   Genes: 1590_._466_._peg_._1818

209. palmitoyl-lipoteichoic acid synthesis (n=24), unlinked, D-alanine substituted
   24 ATP + 24 D-Alanine + Palmitoyllipoteichoic acid (n=24), linked, unsubstituted → 24 PPi + 24 AMP + 48 H+ + Palmitoyllipoteichoic acid (n=24), linked, D-alanine substituted  (cytosol)
   Genes: 1590_._466_._peg_._1788

210. isohexadecanoyl-lipoteichoic acid synthesis (n=24), unlinked, D-alanine substituted
   24 ATP + 24 D-Alanine + Isohexadecanoyllipoteichoic acid (n=24), linked, unsubstituted → 24 PPi + 24 AMP + 48 H+ + Isohexadecanoyllipoteichoic acid (n=24), linked, D-alanine substituted  (cytosol)
   Genes: 1590_._466_._peg_._1788

211. Maltodextrin glucosidase (dextrin)
   5 H2O + Dextrin → 6 D-Glucose  (cytosol)
   Genes: 1590_._466_._peg_._168 or 1590_._466_._peg_._184 or 1590_._466_._peg_._187

212. anteisopentadecanoyl-lipoteichoic acid synthesis (n=24), linked, glucose substituted, EC 2.4.1.52
   24 UDP-glucose + Anteisopentadecanoyllipoteichoic acid (n=24), linked, unsubstituted ⇌ 24 UDP + Anteisopentadecanoyllipoteichoic acid (n=24), linked, glucose substituted  (cytosol)
   Genes: 1590_._466_._peg_._1112 or 1590_._466_._peg_._1120 or 1590_._466_._peg_._1121 or 1590_._466_._peg_._1122

213. UDPglucosamine 4-epimerase, EC 5.1.3.16
   UDP-glucosamine ⇌ UDP-galactosamine  (cytosol)
   Genes: 1590_._466_._peg_._1016 or 1590_._466_._peg_._1870 or 1590_._466_._peg_._3090 or 1590_._466_._peg_._558

214. Arbutin 6-phosphate glucohydrolase, EC 3.2.1.86
   H2O + Arbutin-6P ⇌ D-glucose-6-phosphate + Quinol  (cytosol)
   Genes: 1590_._466_._peg_._1252 or 1590_._466_._peg_._2468 or 1590_._466_._peg_._2469 or 1590_._466_._peg_._2664 or 1590_._466_._peg_._3120 or 1590_._466_._peg_._3134 or 1590_._466_._peg_._3135 or 1590_._466_._peg_._741

215. trehalose 6-phosphate:phosphate b-D-glucosyltransferase, EC 2.4.1.216
   Phosphate + Trehalose 6-phosphate ⇌ D-glucose-6-phosphate + beta-D-Glucose 1-phosphate  (cytosol)
   Genes: 1590_._466_._peg_._26

216. 6-phospho-beta-glucosidase
   H2O + Salicin-6P → D-glucose-6-phosphate + Saligenin  (cytosol)
   Genes: 1590_._466_._peg_._1252 or 1590_._466_._peg_._2468 or 1590_._466_._peg_._2469 or 1590_._466_._peg_._2664 or 1590_._466_._peg_._3120 or 1590_._466_._peg_._3134 or 1590_._466_._peg_._3135 or 1590_._466_._peg_._741

217. citrate oxaloacetate-lyase (forming acetate from the pro-S carboxymethyl group of citrate), EC 4.1.3.6
   Citrate ⇌ Acetate + Oxaloacetate  (cytosol)
   Genes: 1590_._466_._peg_._934 or 1590_._466_._peg_._935 or 1590_._466_._peg_._933

218. ATP:erythritol 4-phosphotransferase, EC 2.7.1.27
   ATP + Phycite ⇌ ADP + D-Erythritol 4-phosphate  (cytosol)
   Genes: 1590_._466_._peg_._348 or 1590_._466_._peg_._674 or 1590_._466_._peg_._676

219. 3-Oxooctodecanoyl-ACP:malonyl-[acyl-carrier-protein] C-acyltransferase (decarboxylating), EC 2.3.1.0
   hexadecanoyl-acp + Malonyl-acyl-carrierprotein- → CO2 + ACP + 3-Oxooctodecanoyl-ACP  (cytosol)
   Genes: (1590_._466_._peg_._1500 or 1590_._466_._peg_._497) and 1590_._466_._peg_._1504

220. rxn04132
   H2O + 5-Hydroxyisourate → CO2 + H+ + (R)-Allantoin  (cytosol)

221. L-Lactate dehydrogenase (menaquinone), EC 1.1.2.3
   L-Lactate + Menaquinone 8 → Pyruvate + Menaquinol 8  (cytosol)
   Genes: 1590_._466_._peg_._1066 or 1590_._466_._peg_._2087 or 1590_._466_._peg_._329 or 1590_._466_._peg_._455 or 1590_._466_._peg_._928

222. anteisopentadecanoyl-lipoteichoic acid synthesis (n=24), unlinked, D-alanine substituted
   24 ATP + 24 D-Alanine + Anteisopentadecanoyllipoteichoic acid (n=24), linked, unsubstituted → 24 PPi + 24 AMP + 47 H+ + Anteisopentadecanoyllipoteichoic acid (n=24), linked, D-alanine substituted  (cytosol)
   Genes: 1590_._466_._peg_._1788

223. Se-Adenosylselenohomocysteine hydrolase, EC 3.3.1.1
   H2O + Se-Adenosylselenohomocysteine ⇌ Adenosine + Selenohomocysteine  (cytosol)
   Genes: 1590_._466_._peg_._1488

224. L-Serine hydro-lyase (adding homocysteine), EC 4.2.1.22
   L-Serine + Selenohomocysteine ⇌ H2O + Selenocystathionine  (cytosol)
   Genes: 1590_._466_._peg_._232

225. ATP:protein-L-histidine N(pi)-phosphotransferase, EC 2.7.13.1
   ATP + Protein histidine ⇌ ADP + H+ + Protein N-pros-phosphohistidine  (cytosol)
   Genes: 1590_._466_._peg_._1987 or 1590_._466_._peg_._202 or 1590_._466_._peg_._286

226. isotetradecanoyl-lipoteichoic acid synthesis (n=24), linked, glucose substituted, EC 2.4.1.52
   24 UDP-glucose + Isotetradecanoyllipoteichoic acid (n=24), linked, unsubstituted ⇌ 24 UDP + Isotetradecanoyllipoteichoic acid (n=24), linked, glucose substituted  (cytosol)
   Genes: 1590_._466_._peg_._1112 or 1590_._466_._peg_._1120 or 1590_._466_._peg_._1121 or 1590_._466_._peg_._1122

227. CDP-diacylglycerol synthetase (n-C18:1), EC 2.7.7.41
   CTP + 1,2-dioctadec-11-enoyl-sn-glycerol 3-phosphate ⇌ PPi + H+ + CDP-1,2-dioctadec-11-enoylglycerol  (cytosol)
   Genes: 1590_._466_._peg_._1818

228. rxn06750, EC 2.4.99.8
   CMP-N-acetylneuraminate + GM2 ⇌ CMP + H+ + GD2  (cytosol)
   Genes: 1590_._466_._peg_._1438

229. CDP-diacylglycerol synthetase (n-C16:0), EC 2.7.7.41
   CTP + 1,2-dihexadecanoyl-sn-glycerol 3-phosphate ⇌ PPi + H+ + CDP-1,2-dihexadecanoylglycerol  (cytosol)
   Genes: 1590_._466_._peg_._1818

230. PPTT, EC 2.5.1.-, 2.5.1.33
   Isopentenyldiphosphate + pendp → PPi + H+ + all-trans-Hexaprenyl diphosphate  (cytosol)
   Genes: (1590_._466_._peg_._894 or 1590_._466_._peg_._953) or 1590_._466_._peg_._896

231. trans-hexaprenyltranstransferase, EC 2.5.1.-, 2.5.1.30
   Isopentenyldiphosphate + all-trans-Hexaprenyl diphosphate → PPi + H+ + all-trans-Heptaprenyl diphosphate  (cytosol)
   Genes: (1590_._466_._peg_._894 or 1590_._466_._peg_._953) and 1590_._466_._peg_._896

232. rxn12008, EC 2.5.1.-
   Isopentenyldiphosphate + all-trans-Heptaprenyl diphosphate → PPi + H+ + Farnesylfarnesylgeraniol  (cytosol)

233. 4-methyl-trans-pent-2-enoyl-ACP:NAD+ oxidoreductase (A-specific), EC 1.3.1.0
   NADH + H+ + 4-methyl-trans-pent-2-enoyl-ACP → NAD + 4-methyl-pentanoyl-ACP  (cytosol)
   Genes: 1590_._466_._peg_._1510

234. 4-methyl-pentanoyl-ACP:malonyl-[acyl-carrier-protein] C-acyltransferase (decarboxylating), EC 2.3.1.0
   Malonyl-acyl-carrierprotein- + 4-methyl-pentanoyl-ACP → CO2 + ACP + 6-methyl-3-oxo-heptanoyl-ACP  (cytosol)
   Genes: (1590_._466_._peg_._1500 or 1590_._466_._peg_._497) and 1590_._466_._peg_._1504

235. 12-methyl-trans-tridec-2-enoyl-ACP:NAD+ oxidoreductase (A-specific), EC 1.3.1.0
   NADH + H+ + 12-methyl-trans-tridec-2-enoyl-ACP → NAD + 12-methyl-tridecanoyl-ACP  (cytosol)
   Genes: 1590_._466_._peg_._1510

236. 12-methyl-tridecanoyl-ACP:malonyl-[acyl-carrier-protein] C-acyltransferase (decarboxylating), EC 2.3.1.0
   Malonyl-acyl-carrierprotein- + 12-methyl-tridecanoyl-ACP → CO2 + ACP + 14-methyl-3-oxo-pentadecanoyl-ACP  (cytosol)
   Genes: (1590_._466_._peg_._1500 or 1590_._466_._peg_._497) and 1590_._466_._peg_._1504

237. [Protein]-L-serine epimerase, EC 5.1.1.16
   Protein serine ⇌ [Protein]-D-serine  (cytosol)
   Genes: 1590_._466_._peg_._2009

238. ADP:D-ribose-5-phosphate adenylyltransferase, EC 2.7.7.35
   ADP + ribose-5-phosphate ⇌ Phosphate + ADPribose  (cytosol)
   Genes: 1590_._466_._peg_._1068 or 1590_._466_._peg_._243

239. CMP-N-acetylneuraminate:alpha-N-acetylneuraminyl-2,3-beta-D-galactoside alpha-2,8-N-acetylneuraminyltransferase, EC 2.4.99.8
   CMP-N-acetylneuraminate + alpha-N-Acetylneuraminyl-2,3-beta-D-galactosyl-R ⇌ CMP + H+ + alpha-N-Acetylneuraminyl-2,8-alpha-N-acetylneuraminyl-2,3-beta-D- galactosyl-R  (cytosol)
   Genes: 1590_._466_._peg_._1438

240. isohexadecanoyl-lipoteichoic acid synthesis (n=24), linked, glucose substituted, EC 2.4.1.52
   24 UDP-glucose + Isohexadecanoyllipoteichoic acid (n=24), linked, unsubstituted ⇌ 24 UDP + Isohexadecanoyllipoteichoic acid (n=24), linked, glucose substituted  (cytosol)
   Genes: 1590_._466_._peg_._1112 or 1590_._466_._peg_._1120 or 1590_._466_._peg_._1121 or 1590_._466_._peg_._1122

241. Lysolecithin 2,3-acylmutase, EC 5.4.1.1
   3-Lysolecithin ⇌ 2-Lysolecithin  (cytosol)
   Genes: 1590_._466_._peg_._659

242. ADP:alpha-D-aldose-1-phosphate adenylyltransferase, EC 2.7.7.36
   ADP + beta-L-Aldose 1-phosphate ⇌ Phosphate + H+ + ADP-aldose  (cytosol)
   Genes: 1590_._466_._peg_._1234

243. isopentadecanoyl-phosphatidate cytidylyltransferase, EC 2.7.7.41
   CTP + 1,2-diisopentadecanoyl-sn-glycerol 3-phosphate ⇌ PPi + H+ + CDP-1,2-diisopentadecanoylglycerol  (cytosol)
   Genes: 1590_._466_._peg_._1818

244. Dihydrolipoamide:NAD+ oxidoreductase, EC 1.8.1.4
   NAD + Dihydrolipoamide ⇌ NADH + H+ + Lipoamide  (cytosol)
   Genes: 1590_._466_._peg_._1907

245. 6-phospho-beta-D-glucosyl-(1->4)-D-glucose 6-phosphoglucohydrolase, EC 3.2.1.86
   H2O + cellobiose 6-phoshate → D-Glucose + D-glucose-6-phosphate  (cytosol)
   Genes: (1590_._466_._peg_._1252 or 1590_._466_._peg_._2468 or 1590_._466_._peg_._2469 or 1590_._466_._peg_._2664 or 1590_._466_._peg_._3120 or 1590_._466_._peg_._3134 or 1590_._466_._peg_._3135 or 1590_._466_._peg_._741) or (1590_._466_._peg_._1252 or 1590_._466_._peg_._2468 or 1590_._466_._peg_._2469 or 1590_._466_._peg_._2664 or 1590_._466_._peg_._3120 or 1590_._466_._peg_._3134 or 1590_._466_._peg_._3135 or 1590_._466_._peg_._741)

246. 8-methyl-trans-non-2-enoyl-ACP:NAD+ oxidoreductase (A-specific), EC 1.3.1.0
   NADH + H+ + 8-methyl-trans-non-2-enoyl-ACP → NAD + 8-methyl-nonanoyl-ACP  (cytosol)
   Genes: 1590_._466_._peg_._1510

247. 8-methyl-nonanoyl-ACP:malonyl-[acyl-carrier-protein] C-acyltransferase (decarboxylating), EC 2.3.1.0
   Malonyl-acyl-carrierprotein- + 8-methyl-nonanoyl-ACP → CO2 + ACP + 10-methyl-3-oxo-undecanoyl-ACP  (cytosol)
   Genes: (1590_._466_._peg_._1500 or 1590_._466_._peg_._497) and 1590_._466_._peg_._1504

248. Undecaprenyl-diphospho-N-acetylmuramoyl-(N-acetylglucosamine)-, EC 6.3.1.2
   ATP + NH3 + Undecaprenyl-diphospho-N-acetylmuramoyl--N-acetylglucosamine-L-ala-D-glu-meso-2-6-diaminopimeloyl-D-ala-D-ala → ADP + Phosphate + H+ + Undecaprenyl-diphospho-N-acetylmuramoyl-(N-acetylglucosamine)-L-alanyl-D-glutaminyl-meso-2,6-diaminopimeloyl-D-alanyl-D-alanine  (cytosol)
   Genes: 1590_._466_._peg_._1418

249. CDP-glycerol:poly(glycerophosphate) glycerophosphotransferase, EC 2.7.8.12
   45 CDPglycerol + N-Acetyl-beta-D-mannosaminyl-1,4-N-acetyl-D- glucosaminyldiphosphoundecaprenol ⇌ 45 CMP + 45 H+ + Prenol-45n teichoic acid  (cytosol)
   Genes: 1590_._466_._peg_._245

250. Poly(glycerol-phosphate) alpha-glucosyltransferase, EC 2.4.1.52
   45 UDP-glucose + Prenol-45n teichoic acid ⇌ 45 UDP + Prenol-45n teichoic acid-glucose substituted  (cytosol)
   Genes: 1590_._466_._peg_._1112 or 1590_._466_._peg_._1120 or 1590_._466_._peg_._1121 or 1590_._466_._peg_._1122

251. D-alanine-poly(phosphoribitol) ligase, EC 6.1.1.13
   45 ATP + 45 D-Alanine + Prenol-45n teichoic acid → 45 PPi + 45 AMP + 90 H+ + Prenol-45n teichoic acid-alanine substituted  (cytosol)
   Genes: 1590_._466_._peg_._1788 and 1590_._466_._peg_._1790 and 1590_._466_._peg_._1791

252. adenylate kinase (Inorganic triphosphate)
   AMP + Triphosphate ⇌ ADP + PPi  (cytosol)
   Genes: 1590_._466_._peg_._887

253. rxn04133
   H2O + 5-Hydroxyisourate → CO2 + H+ + Allantoin  (cytosol)

254. Acetamide amidohydrolase, EC 3.5.1.4
   H2O + Acetamide → NH3 + Acetate  (cytosol)
   Genes: 1590_._466_._peg_._376

255. hydrogen peroxide reductase (thioredoxin), EC 1.11.1.-
   H2O2 + trdrd → 2 H2O + trdox  (cytosol)
   Genes: Thioredoxin or Thioredoxin or Thioredoxin

256. trans-Octodec-2-enoyl-ACP:NAD+ oxidoreductase (A-specific), EC 1.3.1.0
   NADH + H+ + trans-Octodec-2-enoyl-ACP → NAD + Octodecanoyl-ACP  (cytosol)
   Genes: 1590_._466_._peg_._1510

257. rxn06759, EC 2.4.99.8
   CMP-N-acetylneuraminate + GM1 ⇌ CMP + H+ + GD1b  (cytosol)
   Genes: 1590_._466_._peg_._1438

258. CDP-diacylglycerol synthetase (n-C14:0), EC 2.7.7.41
   CTP + 1,2-ditetradecanoyl-sn-glycerol 3-phosphate ⇌ PPi + H+ + CDP-1,2-ditetradecanoylglycerol  (cytosol)
   Genes: 1590_._466_._peg_._1818

259. 2-dehydropantoate formaldehyde-lyase (3-methyl-2-oxobutanoate-forming), EC 2.1.2.11, 4.1.2.12
   2-Dehydropantoate ⇌ Formaldehyde + 3-Methyl-2-oxobutanoate  (cytosol)
   Genes: 1590_._466_._peg_._2415

260. formaldehyde:NAD+ oxidoreductase (mycothiol-formylating), EC 1.2.1.-, 1.2.1.66
   NAD + Formaldehyde + Mycothiol ⇌ NADH + H+ + S-Formylmycothiol  (cytosol)
   Genes: 1590_._466_._peg_._2300

261. rxn11584, EC 3.1.8.1
   H2O + Aryl dialkyl phosphate ⇌ H+ + Phenol + Dialkyl phosphate  (cytosol)
   Genes: 1590_._466_._peg_._560

262. TECA4S
   H2O + 30 UDP-glucose + 30 UDP-N-acetyl-D-galactosamine → 30 UDP + 30 H+ + 30 UMP + tcam  (cytosol)

263. 2-octaprenyl-6-methoxyphenol hydroxylase
   O2 + 2-Octaprenyl-6-methoxyphenol → H2O + 2-Octaprenyl-6-methoxy-1,4-benzoquinone  (cytosol)

264. Lysophospholipase L2 (2-acylglycerophosphoethanolamine, n-C18:0), EC 3.1.1.5
   H+ + Glycerophosphoethanolamine + ocdca → H2O + 2-Acyl-sn-glycero-3-phosphoethanolamine (n-C18:0)  (cytosol)

265. Phospholipase A1 (phosphatidylethanolamine, n-C18:0) (periplasm), EC 3.1.1.32
   H+ + ocdca + 2-Acyl-sn-glycero-3-phosphoethanolamine (n-C18:0) → H2O + phosphatidylethanolamine dioctadecanoyl  (cytosol)

266. Lysophospholipase L1 (2-acylglycerophosphoglycerol, n-C18:0) (periplasm), EC 3.1.1.5
   H+ + ocdca + Glycerophosphoglycerol → H2O + 1-Acyl-sn-glycero-3-phosphoglycerol octadecanoyl  (cytosol)

267. Phospholipase A2 (phosphatidylglycerol, n-C18:0) (periplasm), EC 3.1.1.4
   H+ + ocdca + 1-Acyl-sn-glycero-3-phosphoglycerol octadecanoyl → H2O + Phosphatidylglycerol dioctadecanoyl  (cytosol)

268. stearoyl-cardiolipin synthase
   2 Phosphatidylglycerol dioctadecanoyl → Glycerol + Stearoylcardiolipin (B. subtilis)  (cytosol)

269. Adenosine 3',5'-bisphosphate 3'-phosphohydrolase, EC 3.1.3.7
   H2O + Adenosine 3-5-bisphosphate → Phosphate + AMP  (cytosol)

270. 2-octaprenylphenol hydroxylase
   O2 + 2 2-Octaprenylphenol → 2 2-Octaprenyl-6-hydroxyphenol  (cytosol)

271. Methyltransferase, EC 2.1.1.-
   S-Adenosyl-L-methionine + Tetrahydropteroyltri-L-glutamate → S-Adenosyl-homocysteine + H+ + 5-Methyltetrahydropteroyltri-L-glutamate  (cytosol)
   Genes: 1590_._466_._peg_._1232 or 1590_._466_._peg_._1659

272. S-Adenosyl-L-methionine:unsaturated-phospholipid methyltransferase (methenylating), EC 2.1.1.16
   S-Adenosyl-L-methionine + Phospholipid olefinic fatty acid ⇌ S-Adenosyl-homocysteine + H+ + Phospholipid methylene fatty acid  (cytosol)
   Genes: 1590_._466_._peg_._3045

273. S-adenosylmethione:2-demthylmenaquinone methyltransferase (menaquinone 7)
   S-Adenosyl-homocysteine + H+ + Menaquinone 7 → S-Adenosyl-L-methionine + 2dmmq7  (cytosol)

274. 1,4-dihydroxy-2-naphthoate octaprenyltransferase
   NADH + CO2 + PPi + H+ + 2dmmq7 → NAD + 1-4-Dihydroxy-2-naphthoate + all-trans-Heptaprenyl diphosphate  (cytosol)

275. ADP:alpha-D-aldose-1-phosphate adenylyltransferase, EC 2.7.7.36
   ADP + Glucose-1-phosphate ⇌ Phosphate + ADPglucose  (cytosol)
   Genes: 1590_._466_._peg_._1234

276. glycogen synthase (ADPGlc), EC 2.4.1.21
   ADPglucose + glycogen(n-1) ⇌ ADP + Glycogen  (cytosol)
   Genes: 1590_._466_._peg_._20

277. 1,4-alpha-glucan-branching enzyme
   Phosphate + Glycogen ⇌ Glucose-1-phosphate + glycogen(n-1)  (cytosol)
   Genes: 1590_._466_._peg_._21

278. biotin-carboxyl-carrier-protein:carbon-dioxide ligase (ADP-forming), EC 6.3.4.14
   ATP + H2CO3 + Holo-[carboxylase] ⇌ ADP + Phosphate + H+ + Carboxybiotin-carboxyl-carrier protein  (cytosol)
   Genes: (1590_._466_._peg_._1507 or 1590_._466_._peg_._499) and (1590_._466_._peg_._311 or 1590_._466_._peg_._695)

279. Acetyl-CoA:carbon-dioxide ligase (ADP-forming), EC 6.4.1.2
   Acetyl-CoA + Carboxybiotin-carboxyl-carrier protein → Malonyl-CoA + Holo-[carboxylase]  (cytosol)
   Genes: (1590_._466_._peg_._1508 or 1590_._466_._peg_._500) and (1590_._466_._peg_._1509 or 1590_._466_._peg_._501)